AGORA2 Escherichia coli KTE191: Starch and sucrose metabolism
Organism: Escherichia coli KTE191
27 reactions and 28 genes.

1. 1,4-beta-D-Glucan glucohydrolase (BGLA), EC 3.2.1.21
   cellobiose + H2O -> 2 D-glucose  (cytosol)
   Genes: WP_000871487.1

2. beta-glucosidase (methyl-alpha-D-glucoside) (MADGBG), EC 3.2.1.21
   H2O + alpha-Methyl-D-glucoside <-> D-glucose + methanol  (cytosol)
   Genes: WP_000871487.1

3. beta-glucosidase (MBDGBG), EC 3.2.1.21
   H2O + beta-Methylglucoside <-> D-glucose + methanol  (cytosol)
   Genes: WP_000871487.1

4. Maltose phosphorylase (MLTP4), EC 2.4.1.8
   Maltose + phosphate <-> beta D-Glucose 1-phosphate + D-glucose  (cytosol)
   Genes: A13S_RS14800 and A13S_RS14800

5. alpha,alpha-Trehalose:orthophosphate beta-D-glucosyltransferase (TREGLUDR2), EC 2.4.1.64
   phosphate + Trehalose <-> beta D-Glucose 1-phosphate + D-glucose  (cytosol)
   Genes: A13S_RS14800 and A13S_RS14800

6. Sucrose:sucrose 1F-beta-D-fructosyltransferase (S1FBFRCTSLT)
   2 Sucrose <-> 1F-beta-D-Fructosylsucrose + D-glucose  (cytosol)
   Genes: WP_001304764.1 or A13S_RS17280

7. beta-glucoside kinase, cellobiose kinase (CELLBK)
   ATP + cellobiose -> 6-Phospho-beta-D-glucosyl-(1,4)-D-glucose + ADP + H+  (cytosol)
   Genes: WP_001116602.1 or A13S_RS16020

8. glycogen synthase (ADPGlc) (GLCS1), EC 2.4.1.21
   ADP alpha-D-glucoside(2-) -> ADP + Glycogen + H+  (cytosol)
   Genes: A13S_RS04445

9. glycogen phosphorylase (GLCP)
   Glycogen + phosphate -> D-Glucose 1-phosphate  (cytosol)
   Genes: (A13S_RS04545 or WP_001536395.1) or (A13S_RS04450 or WP_000993444.1)

10. 3 phospho D glyceroyl phosphate alpha D glucose 1 phosphate 6 phosphotransferase (G16BPSi)
   3-Phospho-D-glyceroyl phosphate + D-Glucose 1-phosphate -> 3-Phospho-D-glycerate + Alpha-D-Glucose 1,6-bisphosphate  (cytosol)
   Genes: A13S_RS01620

11. D Glucose 1 phosphate D glucose 1 phosphate 6 phosphotransferase irreversible (G1PPTi)
   2 D-Glucose 1-phosphate + H+ -> Alpha-D-Glucose 1,6-bisphosphate + D-glucose  (cytosol)
   Genes: WP_001297976.1

12. Maltodextrin phosphorylase (maltopentaose) (MLTP1), EC 2.4.1.1
   maltopentaose + phosphate <-> D-Glucose 1-phosphate + Maltotetraose  (cytosol)
   Genes: WP_001536395.1 or A13S_RS04545

13. Maltodextrin phosphorylase (maltohexaose) (MLTP2), EC 2.4.1.1
   Maltohexaose + phosphate <-> D-Glucose 1-phosphate + maltopentaose  (cytosol)
   Genes: A13S_RS04545 or WP_001536395.1

14. Maltodextrin phosphorylase (maltoheptaose) (MLTP3), EC 2.4.1.1
   maltoheptaose + phosphate <-> D-Glucose 1-phosphate + Maltohexaose  (cytosol)
   Genes: A13S_RS04545 or WP_001536395.1

15. Amylomaltase (maltohexaose) (AMALT4), EC 2.4.1.25
   Maltose + Maltohexaose -> D-glucose + maltoheptaose  (cytosol)
   Genes: A13S_RS04550

16. Amylomaltase (maltopentaose) (AMALT3), EC 2.4.1.25
   Maltose + maltopentaose -> D-glucose + Maltohexaose  (cytosol)
   Genes: A13S_RS04550

17. Amylomaltase (maltotetraose) (AMALT2), EC 2.4.1.25
   Maltose + Maltotetraose -> D-glucose + maltopentaose  (cytosol)
   Genes: A13S_RS04550

18. maltose-6-phosphate hydrolase (MALT6PH), EC 3.2.1.122
   H2O + Maltose 6-phosphate -> D-Glucose 6-phosphate + D-glucose  (cytosol)

19. alpha,alpha-trehalose-phosphate synthase (UDP-forming) (TRE6PS), EC 2.4.1.15
   D-Glucose 6-phosphate + UDPglucose -> H+ + alpha,alpha-Trehalose 6-phosphate + UDP  (cytosol)
   Genes: A13S_RS12450

20. trehalose-6-phosphate hydrolase (TRE6PH), EC 3.2.1.93
   H2O + alpha,alpha-Trehalose 6-phosphate -> D-Glucose 6-phosphate + D-glucose  (cytosol)
   Genes: A13S_RS23200

21. trehalose-phosphatase (TRE6PP), EC 3.1.3.12
   H2O + alpha,alpha-Trehalose 6-phosphate -> phosphate + Trehalose  (cytosol)
   Genes: A13S_RS12445

22. maltose trehalose isomerase (MTI), EC 5.4.99.16
   Trehalose <-> Maltose  (cytosol)
   Genes: A13S_RS07290

23. Amylomaltase (maltotriose) (AMALT1), EC 2.4.1.25
   Maltose + maltotriose -> D-glucose + Maltotetraose  (cytosol)
   Genes: A13S_RS04550

24. Alpha-Glucosidase (MALT), EC 3.2.1.20
   H2O + Maltose -> 2 D-glucose  (cytosol)
   Genes: WP_001468202.1 or A13S_RS20145

25. maltose O-acetyltransferase (MALTATr), EC 2.3.1.79
   Acetyl-CoA + Maltose <-> Acetyl-maltose + CoA  (cytosol)
   Genes: A13S_RS19870 or WP_000102539.1

26. Alpha, Alpha-Trehalase (TREH), EC 3.2.1.28
   H2O + Trehalose -> 2 D-glucose  (cytosol)
   Genes: (WP_000934201.1 or A13S_RS15370) or A13S_RS03945 or (A13S_RS13770 or WP_000945903.1)

27. UDPglucose Pyrophosphohydrolase (UDPGP), EC 3.6.1.45, 3.6.1.8, 3.6.1.9
   H2O + UDPglucose -> D-Glucose 1-phosphate + 2 H+ + UMP  (cytosol)
   Genes: A13S_RS19765

Genes: A13S_RS04550, WP_000871487.1, WP_001116602.1, A13S_RS16020, A13S_RS01620, WP_001297976.1, A13S_RS04545, WP_001536395.1, A13S_RS04450, WP_000993444.1, A13S_RS04445, WP_001468202.1, A13S_RS20145, A13S_RS19870, WP_000102539.1, A13S_RS14800, A13S_RS07290, WP_001304764.1, A13S_RS17280, A13S_RS23200, A13S_RS12445, A13S_RS12450, WP_000934201.1, A13S_RS15370, A13S_RS03945, A13S_RS13770, WP_000945903.1, A13S_RS19765